# Fatty acid metabolism - Gloeothece citriformis
KEGG pathway cyc01212
Organism: Gloeothece citriformis (Prokaryotes > Bacteria > Cyanobacteriota > Gloeothece)
Projected from a reference pathway through KEGG orthologs, so not all of it need apply to this organism.
Class: Pathway map

Fatty acid biosynthesis, elongation (module M00083, complete in this genome)
(1) Acetyl-[acyl-carrier protein] + Malonyl-[acyl-carrier protein] => Acetoacetyl-[acp]. Acetyl-[acyl-carrier protein] + Malonyl-[acyl-carrier protein] <=> Acetoacetyl-[acp] + CO2 + Acyl-carrier protein (R04355, EC 2.3.1.179). Catalysed by 3-oxoacyl-[acyl-carrier-protein] synthase II: PCC7424_0582, PCC7424_4066.
(2) Acetoacetyl-[acp] => (3R)-3-Hydroxybutanoyl-[acyl-carrier protein]. (3R)-3-Hydroxybutanoyl-[acyl-carrier protein] + NADP+ <=> Acetoacetyl-[acp] + NADPH + H+ (R04533, EC 1.1.1.100). Catalysed by 3-oxoacyl-[acyl-carrier protein] reductase: PCC7424_2848.
(3) (3R)-3-Hydroxybutanoyl-[acyl-carrier protein] => But-2-enoyl-[acyl-carrier protein]. (3R)-3-Hydroxybutanoyl-[acyl-carrier protein] <=> But-2-enoyl-[acyl-carrier protein] + H2O (R04428, EC 4.2.1.59). Catalysed by 3-hydroxyacyl-[acyl-carrier-protein] dehydratase: PCC7424_2606.
(4) But-2-enoyl-[acyl-carrier protein] => Butyryl-[acp]. Butyryl-[acp] + NAD+ <=> But-2-enoyl-[acyl-carrier protein] + NADH + H+ (R04429, EC 1.3.1.9). Catalysed by enoyl-[acyl-carrier protein] reductase I: PCC7424_0373. Alternatively: Butyryl-[acp] + NADP+ <=> But-2-enoyl-[acyl-carrier protein] + NADPH + H+ (R04430, EC 1.3.1.10). Catalysed by enoyl-[acyl-carrier protein] reductase I: PCC7424_0373.
(5) Butyryl-[acp] + Malonyl-[acyl-carrier protein] => 3-Oxohexanoyl-[acp]. Butyryl-[acp] + Malonyl-[acyl-carrier protein] <=> 3-Oxohexanoyl-[acp] + CO2 + Acyl-carrier protein (R04952, EC 2.3.1.179). Catalysed by 3-oxoacyl-[acyl-carrier-protein] synthase II: PCC7424_0582, PCC7424_4066.
(6) 3-Oxohexanoyl-[acp] => (3R)-3-Hydroxyhexanoyl-[acyl-carrier protein]. (3R)-3-Hydroxyhexanoyl-[acyl-carrier protein] + NADP+ <=> 3-Oxohexanoyl-[acp] + NADPH + H+ (R04953, EC 1.1.1.100). Catalysed by 3-oxoacyl-[acyl-carrier protein] reductase: PCC7424_2848.
(7) (3R)-3-Hydroxyhexanoyl-[acyl-carrier protein] => trans-Hex-2-enoyl-[acp]. (3R)-3-Hydroxyhexanoyl-[acyl-carrier protein] <=> trans-Hex-2-enoyl-[acp] + H2O (R04954, EC 4.2.1.59). Catalysed by 3-hydroxyacyl-[acyl-carrier-protein] dehydratase: PCC7424_2606.
(8) trans-Hex-2-enoyl-[acp] => Hexanoyl-[acp]. Hexanoyl-[acp] + NAD+ <=> trans-Hex-2-enoyl-[acp] + NADH + H+ (R04955, EC 1.3.1.9). Catalysed by enoyl-[acyl-carrier protein] reductase I: PCC7424_0373. Alternatively: Hexanoyl-[acp] + NADP+ <=> trans-Hex-2-enoyl-[acp] + NADPH + H+ (R04956, EC 1.3.1.10). Catalysed by enoyl-[acyl-carrier protein] reductase I: PCC7424_0373.
(9) Hexanoyl-[acp] + Malonyl-[acyl-carrier protein] => 3-Oxooctanoyl-[acp]. Hexanoyl-[acp] + Malonyl-[acyl-carrier protein] <=> 3-Oxooctanoyl-[acp] + CO2 + Acyl-carrier protein (R04957, EC 2.3.1.179). Catalysed by 3-oxoacyl-[acyl-carrier-protein] synthase II: PCC7424_0582, PCC7424_4066.
(10) 3-Oxooctanoyl-[acp] => (3R)-3-Hydroxyoctanoyl-[acyl-carrier protein]. (3R)-3-Hydroxyoctanoyl-[acyl-carrier protein] + NADP+ <=> 3-Oxooctanoyl-[acp] + NADPH + H+ (R04536, EC 1.1.1.100). Catalysed by 3-oxoacyl-[acyl-carrier protein] reductase: PCC7424_2848.
(11) (3R)-3-Hydroxyoctanoyl-[acyl-carrier protein] => trans-Oct-2-enoyl-[acp]. (3R)-3-Hydroxyoctanoyl-[acyl-carrier protein] <=> trans-Oct-2-enoyl-[acp] + H2O (R04537, EC 4.2.1.59). Catalysed by 3-hydroxyacyl-[acyl-carrier-protein] dehydratase: PCC7424_2606.
(12) trans-Oct-2-enoyl-[acp] => Octanoyl-[acp]. Octanoyl-[acp] + NAD+ <=> trans-Oct-2-enoyl-[acp] + NADH + H+ (R04958, EC 1.3.1.9). Catalysed by enoyl-[acyl-carrier protein] reductase I: PCC7424_0373. Alternatively: Octanoyl-[acp] + NADP+ <=> trans-Oct-2-enoyl-[acp] + NADPH + H+ (R04959, EC 1.3.1.10). Catalysed by enoyl-[acyl-carrier protein] reductase I: PCC7424_0373.
(13) Octanoyl-[acp] + Malonyl-[acyl-carrier protein] => 3-Oxodecanoyl-[acp]. Octanoyl-[acp] + Malonyl-[acyl-carrier protein] <=> 3-Oxodecanoyl-[acp] + CO2 + Acyl-carrier protein (R04960, EC 2.3.1.179). Catalysed by 3-oxoacyl-[acyl-carrier-protein] synthase II: PCC7424_0582, PCC7424_4066.
(14) 3-Oxodecanoyl-[acp] => (3R)-3-Hydroxydecanoyl-[acyl-carrier protein]. (3R)-3-Hydroxydecanoyl-[acyl-carrier protein] + NADP+ <=> 3-Oxodecanoyl-[acp] + NADPH (R04534, EC 1.1.1.100). Catalysed by 3-oxoacyl-[acyl-carrier protein] reductase: PCC7424_2848.
(15) (3R)-3-Hydroxydecanoyl-[acyl-carrier protein] => trans-Dec-2-enoyl-[acp]. (3R)-3-Hydroxydecanoyl-[acyl-carrier protein] <=> trans-Dec-2-enoyl-[acp] + H2O (R04535, EC 4.2.1.59). Catalysed by 3-hydroxyacyl-[acyl-carrier-protein] dehydratase: PCC7424_2606.
(16) trans-Dec-2-enoyl-[acp] => Decanoyl-[acp]. Decanoyl-[acp] + NAD+ <=> trans-Dec-2-enoyl-[acp] + NADH + H+ (R04961, EC 1.3.1.9). Catalysed by enoyl-[acyl-carrier protein] reductase I: PCC7424_0373. Alternatively: Decanoyl-[acp] + NADP+ <=> trans-Dec-2-enoyl-[acp] + NADPH + H+ (R04962, EC 1.3.1.10). Catalysed by enoyl-[acyl-carrier protein] reductase I: PCC7424_0373.
(17) Decanoyl-[acp] + Malonyl-[acyl-carrier protein] => 3-Oxododecanoyl-[acp]. Decanoyl-[acp] + Malonyl-[acyl-carrier protein] <=> 3-Oxododecanoyl-[acp] + CO2 + Acyl-carrier protein (R04963, EC 2.3.1.179). Catalysed by 3-oxoacyl-[acyl-carrier-protein] synthase II: PCC7424_0582, PCC7424_4066.
(18) 3-Oxododecanoyl-[acp] => (3R)-3-Hydroxydodecanoyl-[acyl-carrier protein]. (3R)-3-Hydroxydodecanoyl-[acyl-carrier protein] + NADP+ <=> 3-Oxododecanoyl-[acp] + NADPH + H+ (R04964, EC 1.1.1.100). Catalysed by 3-oxoacyl-[acyl-carrier protein] reductase: PCC7424_2848.
(19) (3R)-3-Hydroxydodecanoyl-[acyl-carrier protein] => trans-Dodec-2-enoyl-[acp]. (3R)-3-Hydroxydodecanoyl-[acyl-carrier protein] <=> trans-Dodec-2-enoyl-[acp] + H2O (R04965, EC 4.2.1.59). Catalysed by 3-hydroxyacyl-[acyl-carrier-protein] dehydratase: PCC7424_2606.
(20) trans-Dodec-2-enoyl-[acp] => Dodecanoyl-[acyl-carrier protein]. Dodecanoyl-[acyl-carrier protein] + NAD+ <=> trans-Dodec-2-enoyl-[acp] + NADH + H+ (R04724, EC 1.3.1.9). Catalysed by enoyl-[acyl-carrier protein] reductase I: PCC7424_0373. Alternatively: Dodecanoyl-[acyl-carrier protein] + NADP+ <=> trans-Dodec-2-enoyl-[acp] + NADPH + H+ (R04725, EC 1.3.1.10). Catalysed by enoyl-[acyl-carrier protein] reductase I: PCC7424_0373.
(21) Dodecanoyl-[acyl-carrier protein] + Malonyl-[acyl-carrier protein] => 3-Oxotetradecanoyl-[acp]. Dodecanoyl-[acyl-carrier protein] + Malonyl-[acyl-carrier protein] <=> 3-Oxotetradecanoyl-[acp] + CO2 + Acyl-carrier protein (R04726, EC 2.3.1.179). Catalysed by 3-oxoacyl-[acyl-carrier-protein] synthase II: PCC7424_0582, PCC7424_4066.
(22) 3-Oxotetradecanoyl-[acp] => (3R)-3-Hydroxytetradecanoyl-[acyl-carrier protein]. (3R)-3-Hydroxytetradecanoyl-[acyl-carrier protein] + NADP+ <=> 3-Oxotetradecanoyl-[acp] + NADPH + H+ (R04566, EC 1.1.1.100). Catalysed by 3-oxoacyl-[acyl-carrier protein] reductase: PCC7424_2848.
(23) (3R)-3-Hydroxytetradecanoyl-[acyl-carrier protein] => trans-Tetradec-2-enoyl-[acp]. (3R)-3-Hydroxytetradecanoyl-[acyl-carrier protein] <=> trans-Tetradec-2-enoyl-[acp] + H2O (R04568, EC 4.2.1.59). Catalysed by 3-hydroxyacyl-[acyl-carrier-protein] dehydratase: PCC7424_2606.
(24) trans-Tetradec-2-enoyl-[acp] => Tetradecanoyl-[acp]. Tetradecanoyl-[acp] + NAD+ <=> trans-Tetradec-2-enoyl-[acp] + NADH + H+ (R04966, EC 1.3.1.9). Catalysed by enoyl-[acyl-carrier protein] reductase I: PCC7424_0373. Alternatively: Tetradecanoyl-[acp] + NADP+ <=> trans-Tetradec-2-enoyl-[acp] + NADPH + H+ (R04967, EC 1.3.1.10). Catalysed by enoyl-[acyl-carrier protein] reductase I: PCC7424_0373.
(25) Tetradecanoyl-[acp] + Malonyl-[acyl-carrier protein] => 3-Oxohexadecanoyl-[acp]. Tetradecanoyl-[acp] + Malonyl-[acyl-carrier protein] <=> 3-Oxohexadecanoyl-[acp] + CO2 + Acyl-carrier protein (R04968, EC 2.3.1.179). Catalysed by 3-oxoacyl-[acyl-carrier-protein] synthase II: PCC7424_0582, PCC7424_4066.
(26) 3-Oxohexadecanoyl-[acp] => (3R)-3-Hydroxypalmitoyl-[acyl-carrier protein]. (3R)-3-Hydroxypalmitoyl-[acyl-carrier protein] + NADP+ <=> 3-Oxohexadecanoyl-[acp] + NADPH + H+ (R04543, EC 1.1.1.100). Catalysed by 3-oxoacyl-[acyl-carrier protein] reductase: PCC7424_2848.
(27) (3R)-3-Hydroxypalmitoyl-[acyl-carrier protein] => trans-Hexadec-2-enoyl-[acp]. (3R)-3-Hydroxypalmitoyl-[acyl-carrier protein] <=> trans-Hexadec-2-enoyl-[acp] + H2O (R04544, EC 4.2.1.59). Catalysed by 3-hydroxyacyl-[acyl-carrier-protein] dehydratase: PCC7424_2606.
(28) trans-Hexadec-2-enoyl-[acp] => Hexadecanoyl-[acp]. Hexadecanoyl-[acp] + NAD+ <=> trans-Hexadec-2-enoyl-[acp] + NADH + H+ (R04969, EC 1.3.1.9). Catalysed by enoyl-[acyl-carrier protein] reductase I: PCC7424_0373. Alternatively: Hexadecanoyl-[acp] + NADP+ <=> trans-Hexadec-2-enoyl-[acp] + NADPH + H+ (R04970, EC 1.3.1.10). Catalysed by enoyl-[acyl-carrier protein] reductase I: PCC7424_0373.

Fatty acid biosynthesis, initiation (module M00082, complete in this genome)
(1) Acetyl-CoA => Malonyl-CoA. ATP + Acetyl-CoA + HCO3- <=> ADP + Orthophosphate + Malonyl-CoA (R00742, EC 6.4.1.2). Catalysed by acetyl-CoA carboxylase, biotin carboxylase subunit: PCC7424_3033; acetyl-CoA carboxylase carboxyl transferase subunit alpha: PCC7424_5349; acetyl-CoA carboxylase carboxyl transferase subunit beta: PCC7424_4661; acetyl-CoA carboxylase biotin carboxyl carrier protein: PCC7424_5083.
(2) Malonyl-CoA => Malonyl-[acyl-carrier protein]. Malonyl-CoA + Acyl-carrier protein <=> CoA + Malonyl-[acyl-carrier protein] (R01626, EC 2.3.1.39). Catalysed by [acyl-carrier-protein] S-malonyltransferase: PCC7424_1044.
(3) From the substrate of step 1: Acetyl-CoA => Acetyl-[acyl-carrier protein]. Reaction R01624. No gene is listed for this step.
(4) Acetyl-[acyl-carrier protein] + Malonyl-[acyl-carrier protein] => Acetoacetyl-[acp]. Reaction R04355 (PCC7424_0582, PCC7424_4066), as in step 1 of module M00083.
- Alternative to steps 3-4: Acetyl-CoA + Malonyl-[acyl-carrier protein] => Acetoacetyl-[acp]. Acetyl-CoA + Malonyl-[acyl-carrier protein] <=> Acetoacetyl-[acp] + CoA + CO2 (R10707, EC 2.3.1.180). Catalysed by 3-oxoacyl-[acyl-carrier-protein] synthase III: PCC7424_1043.

Further reactions
- 3-Oxohexanoyl-CoA <=> Butanoyl-CoA + Acetyl-CoA. Acetyl-CoA + Butanoyl-CoA <=> CoA + 3-Oxohexanoyl-CoA (R01177, EC 2.3.1.9). Catalysed by acetyl-CoA C-acetyltransferase: PCC7424_0494.
- Acetoacetyl-CoA <=> Acetyl-CoA. 2 Acetyl-CoA <=> CoA + Acetoacetyl-CoA (R00238, EC 2.3.1.9). Catalysed by acetyl-CoA C-acetyltransferase: PCC7424_0494.
- Hexadecanoic acid => Palmitoyl-CoA. ATP + Hexadecanoic acid + CoA <=> AMP + Palmitoyl-CoA + Diphosphate (R01280, EC 6.2.1.3). Catalysed by long-chain-fatty-acid---CoA ligase: PCC7424_0439.
- Hexadecanoyl-[acp] => 3-Oxostearoyl-[acp]. Hexadecanoyl-[acp] + Malonyl-[acyl-carrier protein] <=> 3-Oxostearoyl-[acp] + Acyl-carrier protein + CO2 (R07762, EC 2.3.1.179). Catalysed by 3-oxoacyl-[acyl-carrier-protein] synthase II: PCC7424_0582, PCC7424_4066.
- 3-Oxostearoyl-[acp] => (3R)-3-Hydroxyoctadecanoyl-[acyl-carrier protein]. 3-Oxostearoyl-[acp] + NADPH + H+ <=> (3R)-3-Hydroxyoctadecanoyl-[acyl-carrier protein] + NADP+ (R07763, EC 1.1.1.100). Catalysed by 3-oxoacyl-[acyl-carrier protein] reductase: PCC7424_2848.
- (3R)-3-Hydroxyoctadecanoyl-[acyl-carrier protein] => (2E)-Octadecenoyl-[acp]. (3R)-3-Hydroxyoctadecanoyl-[acyl-carrier protein] <=> (2E)-Octadecenoyl-[acp] + H2O (R07764, EC 2.3.1.-, 4.2.1.-). Catalysed by 3-hydroxyacyl-[acyl-carrier-protein] dehydratase: PCC7424_2606.
- (2E)-Octadecenoyl-[acp] => Octadecanoyl-[acyl-carrier protein]. (2E)-Octadecenoyl-[acp] + NADH + H+ <=> Octadecanoyl-[acyl-carrier protein] + NAD+ (R07765, EC 1.3.1.9). Catalysed by enoyl-[acyl-carrier protein] reductase I: PCC7424_0373.

Modules complete in this genome
- beta-Oxidation, acyl-CoA synthesis (M00086)
- Fatty acid biosynthesis, initiation (M00082)
- Fatty acid biosynthesis, elongation (M00083)
